Glycine, serine and threonine metabolism in an organism or community that the file does not name
Subsystem of lane122s000603_bin.2.s (franciscozorrilla/soil_auxo), a genome-scale metabolic model of an organism or community that the file does not name. It holds 3 reactions and 3 genes.
The model file names no subsystems; reactions are grouped by the subsystem or pathway that their identifiers have in BiGG, VMH, KEGG or MetaCyc, so a group may be only a fragment of its pathway.

- Hydrogen sulfide + L-Serine <-> L-Cysteine + H2O in the cytosol. L-cysteine (EC 4.2.1.22, 4.4.1.1), encoded by NODE_281_length_4319_cov_1_955681_2. KEGG R00891; MetaNetX MNXR96986.
- Glycine + H+ + Lipoylprotein S2X -> S Aminomethyldihydrolipoylprotein CH6NS2X + CO2 in the cytosol. Glycine-cleavage complex (EC 1.4.4.2), no gene assigned. KEGG R03425; MetaNetX MNXR100067.
- 2-Oxobutanoate + CoA + NAD+ -> CO2 + NADH + Propanoyl-CoA in the cytosol. 2-Oxobutanoate dehydrogenase, cytosolic, encoded by NODE_409_length_860_cov_1_864623_2 or (NODE_409_length_860_cov_1_864623_2 and NODE_51_length_14185_cov_2_226184_3). Rhea 33223, 33224; MetaNetX MNXR102133.